workspaceFinalTests12thSep (franciscozorrilla/Chalmers-iGEM2018): Biosynthesis of antibiotics (part 2 of 2)
Organism: an organism or community that the file does not name
249 reactions and 237 genes.

120. cystathionine g-lyase (r_0310), EC 4.4.1.1
   H2O + L-cystathionine -> 2-oxobutanoate + ammonium + L-cysteine  (system)
   Genes: KQC45748.1
   Note: Reaction included by getModelFromHomology

121. O-succinylhomoserine lyase (L-cysteine) (r_0815), EC 4.4.1.1
   L-cysteine + O-succinyl-L-homoserine <-> H+ + L-cystathionine + succinate  (system)
   Genes: KQC41692.1 or KQC42079.1 or KQC42858.1 or KQC45748.1
   Note: Reaction included by getModelFromHomology

122. succinate dehydrogenase (ubiquinone-6) (r_1021), EC 1.3.5.1
   succinate + ubiquinone-6 <-> fumarate + ubiquinol-6  (system)
   Genes: (KQC42755.1 and KQC42093.1) or (KQC42755.1 and KQC42761.1) or (KQC43008.1 and KQC41872.1) or (KQC43008.1 and KQC42093.1) or (KQC44799.1 and KQC41872.1) or (KQC44799.1 and KQC42761.1) or KQC40877.1 or KQC42274.1
   Note: Reaction included by getModelFromHomology

123. O-acetylhomoserine (thiol)-lyase (r_0812), EC 2.5.1.47, 2.5.1.49
   methanethiol + O-acetyl-L-homoserine -> acetate + H+ + L-methionine  (system)
   Genes: KQC42387.1
   Note: Reaction included by getModelFromHomology

124. O-acetylhomoserine (thiol)-lyase (r_0813), EC 2.5.1.47, 2.5.1.49
   hydrogen sulfide + O-acetyl-L-homoserine -> acetate + H+ + L-homocysteine  (system)
   Genes: KQC42387.1
   Note: Reaction included by getModelFromHomology

125. cystathionine beta-synthase (r_0309), EC 4.2.1.22
   L-homocysteine + L-serine -> H2O + L-cystathionine  (system)
   Genes: KQC43740.1 or KQC43868.1
   Note: Reaction included by getModelFromHomology

126. phosphoserine phosphatase (L-serine) (r_0917), EC 3.1.3.3
   3-phospho-serine + H2O -> L-serine + phosphate  (system)
   Genes: KQC43693.1
   Note: Reaction included by getModelFromHomology

127. L-serine deaminase (r_0689), EC 4.3.1.17, 4.3.1.19
   L-serine -> ammonium + pyruvate  (system)
   Genes: KQC43360.1 or KQC45318.1
   Note: Reaction included by getModelFromHomology

128. phosphoribosylaminoimidazolecarboxamide formyltransferase (r_0912), EC 2.1.2.3, 3.5.4.10
   10-formyl-THF + AICAR <-> phosphoribosyl-formamido-carboxamide + THF  (system)
   Genes: KQC41874.1 or KQC42155.1
   Note: Reaction included by getModelFromHomology

129. inosine monophosphate cyclohydrolase (r_0570), EC 2.1.2.3, 3.5.4.10
   phosphoribosyl-formamido-carboxamide <-> H2O + IMP  (system)
   Genes: KQC41874.1 or KQC42155.1
   Note: Reaction included by getModelFromHomology

130. succinate-CoA ligase (ADP-forming) (r_1022), EC 6.2.1.5
   ADP + phosphate + succinyl-CoA -> ATP + coenzyme A + succinate  (system)
   Genes: KQC43662.1 and KQC41016.1
   Note: Reaction included by getModelFromHomology

131. phosphoenolpyruvate carboxykinase (r_0884), EC 4.1.1.49
   ATP + oxaloacetate -> ADP + carbon dioxide + phosphoenolpyruvate  (system)
   Genes: KQC42537.1
   Note: Reaction included by getModelFromHomology

132. 3-phosphoshikimate 1-carboxyvinyltransferase (r_0065), EC 1.1.1.25, 2.5.1.19, 2.7.1.71, 4.2.1.10, 4.2.3.4
   3-phosphoshikimic acid + phosphoenolpyruvate -> 5-O-(1-carboxyvinyl)-3-phosphoshikimic acid + phosphate  (system)
   Genes: KQC44845.1
   Note: Reaction included by getModelFromHomology

133. chorismate synthase (r_0279), EC 4.2.3.5
   5-O-(1-carboxyvinyl)-3-phosphoshikimic acid -> chorismate + phosphate  (system)
   Genes: KQC44007.1
   Note: Reaction included by getModelFromHomology

134. anthranilate synthase (r_0203), EC 4.1.3.27
   chorismate + L-glutamine -> anthranilate + H+ + L-glutamate + pyruvate  (system)
   Genes: KQC44405.1 and KQC42815.1
   Note: Reaction included by getModelFromHomology

135. chorismate mutase (r_0278), EC 5.4.99.5
   chorismate -> prephenate  (system)
   Genes: KQC40670.1
   Note: Reaction included by getModelFromHomology

136. prephenate dehydratase (r_0938), EC 4.2.1.51
   H+ + prephenate -> carbon dioxide + H2O + keto-phenylpyruvate  (system)
   Genes: KQC41628.1
   Note: Reaction included by getModelFromHomology

137. enolase (r_0366), EC 4.2.1.11
   2-phospho-D-glyceric acid <-> H2O + phosphoenolpyruvate  (system)
   Genes: KQC40366.1 or KQC40794.1 or KQC42074.1 or KQC43404.1 or KQC43652.1
   Note: Reaction included by getModelFromHomology

138. pyruvate kinase (r_0962), EC 2.7.1.40
   ADP + H+ + phosphoenolpyruvate -> ATP + pyruvate  (system)
   Genes: KQC40835.1 or KQC45720.1
   Note: Reaction included by getModelFromHomology

139. arginase (r_0206), EC 3.5.3.1
   H2O + L-arginine -> ornithine + urea  (system)
   Genes: KQC40521.1 or KQC45837.1
   Note: Reaction included by getModelFromHomology

140. ornithine decarboxylase (r_0817), EC 4.1.1.17
   H+ + ornithine -> carbon dioxide + putrescine  (system)
   Genes: KQC42792.1
   Note: Reaction included by getModelFromHomology

141. aspartate kinase (r_0215), EC 2.7.2.4
   ATP + L-aspartate -> 4-phospho-L-aspartate + ADP  (system)
   Genes: KQC44364.1
   Note: Reaction included by getModelFromHomology

142. aspartate-semialdehyde dehydrogenase (r_0219), EC 1.2.1.11
   4-phospho-L-aspartate + H+ + NADPH -> L-aspartate 4-semialdehyde + NADP(+) + phosphate  (system)
   Genes: KQC44820.1
   Note: Reaction included by getModelFromHomology

143. homoserine dehydrogenase (NADH) (r_0546), EC 1.1.1.3
   H+ + L-aspartate 4-semialdehyde + NADH -> L-homoserine + NAD  (system)
   Genes: KQC42848.1
   Note: Reaction included by getModelFromHomology

144. homoserine dehydrogenase (NADP) (r_0547), EC 1.1.1.3
   H+ + L-aspartate 4-semialdehyde + NADPH -> L-homoserine + NADP(+)  (system)
   Genes: KQC42848.1
   Note: Reaction included by getModelFromHomology

145. phosphoribosyl amino imidazolesuccinocarbozamide synthetase (r_0908), EC 6.3.2.6
   ATP + L-aspartate + phosphoribosyl-carboxy-aminoimidazole -> 5'-phosphoribosyl-4-(N-succinocarboxamide)-5-aminoimidazole + ADP + H+ + phosphate  (system)
   Genes: KQC45764.1
   Note: Reaction included by getModelFromHomology

146. adenylosuccinate lyase (AICAR) (r_0151), EC 4.3.2.2
   5'-phosphoribosyl-4-(N-succinocarboxamide)-5-aminoimidazole -> AICAR + fumarate  (system)
   Genes: KQC42436.1
   Note: Reaction included by getModelFromHomology

147. L-aminoadipate-semialdehyde dehydrogenase (NADPH) (r_0678), EC 1.2.1.31, 1.2.1.95, 2.7.8.7
   ATP + H+ + L-2-aminoadipate + NADPH -> AMP + diphosphate + L-allysine + NADP(+)  (system)
   Genes: KQC45525.1 and KQC44011.1
   Note: Reaction included by getModelFromHomology

148. shikimate kinase (r_0997), EC 1.1.1.25, 2.5.1.19, 2.7.1.71, 4.2.1.10, 4.2.3.4
   ATP + shikimate -> 3-phosphoshikimic acid + ADP + H+  (system)
   Genes: KQC44845.1
   Note: Reaction included by getModelFromHomology

149. transaldolase (r_1048), EC 2.2.1.2
   glyceraldehyde 3-phosphate + sedoheptulose 7-phosphate <-> D-erythrose 4-phosphate + D-fructose 6-phosphate  (system)
   Genes: KQC42432.1 or KQC43839.1
   Note: Reaction included by getModelFromHomology

150. transketolase 2 (r_1050), EC 2.2.1.1
   D-erythrose 4-phosphate + D-xylulose 5-phosphate <-> D-fructose 6-phosphate + glyceraldehyde 3-phosphate  (system)
   Genes: KQC40682.1 or KQC45526.1
   Note: Reaction included by getModelFromHomology

151. glucose-6-phosphate isomerase (r_0467), EC 5.3.1.9
   D-glucose 6-phosphate <-> D-fructose 6-phosphate  (system)
   Genes: KQC45597.1
   Note: Reaction included by getModelFromHomology

152. glutamine-fructose-6-phosphate transaminase (r_0477), EC 2.6.1.16
   D-fructose 6-phosphate + L-glutamine -> alpha-D-glucosamine 6-phosphate + L-glutamate  (system)
   Genes: KQC41840.1 or KQC42725.1
   Note: Reaction included by getModelFromHomology

153. phosphoglucosamine mutase (r_0890), EC 5.4.2.3
   alpha-D-glucosamine 1-phosphate <-> alpha-D-glucosamine 6-phosphate  (system)
   Genes: KQC44261.1
   Note: Reaction included by getModelFromHomology

154. mannose-6-phosphate isomerase (r_0723), EC 5.3.1.8
   D-mannose 6-phosphate <-> D-fructose 6-phosphate  (system)
   Genes: KQC44313.1
   Note: Reaction included by getModelFromHomology

155. phosphofructokinase (r_0886), EC 2.7.1.11
   ATP + D-fructose 6-phosphate -> ADP + D-fructose 1,6-bisphosphate + H+  (system)
   Genes: (KQC43665.1 and KQC41955.1) or KQC41955.1 or KQC43665.1
   Note: Reaction included by getModelFromHomology

156. fructose-bisphosphatase (r_0449), EC 3.1.3.11
   D-fructose 1,6-bisphosphate + H2O -> D-fructose 6-phosphate + phosphate  (system)
   Genes: KQC42453.1
   Note: Reaction included by getModelFromHomology

157. glyceraldehyde-3-phosphate dehydrogenase (r_0486), EC 1.2.1.12
   glyceraldehyde 3-phosphate + NAD + phosphate <-> 1,3-bisphospho-D-glycerate + H+ + NADH  (system)
   Genes: KQC42965.1 or KQC43016.1 or KQC43708.1
   Note: Reaction included by getModelFromHomology

158. diphosphoglyceromutase (r_0356), EC 5.4.2.11
   1,3-bisphospho-D-glycerate <-> 2,3-bisphospho-D-glyceric acid + H+  (system)
   Genes: KQC41188.1 or KQC42765.1 or KQC44984.1
   Note: Reaction included by getModelFromHomology

159. phosphoglycerate kinase (r_0892), EC 2.7.2.3
   1,3-bisphospho-D-glycerate + ADP <-> 3-phosphonato-D-glycerate(3-) + ATP  (system)
   Genes: KQC45261.1
   Note: Reaction included by getModelFromHomology

160. phosphoglycerate dehydrogenase (r_0891), EC 1.1.1.399, 1.1.1.95
   3-phosphonato-D-glycerate(3-) + NAD -> 3-phospho-hydroxypyruvate + H+ + NADH  (system)
   Genes: KQC43280.1 or KQC44396.1
   Note: Reaction included by getModelFromHomology

161. phosphoglycerate mutase (r_0893), EC 5.4.2.11
   3-phosphonato-D-glycerate(3-) <-> 2-phospho-D-glyceric acid  (system)
   Genes: KQC41188.1 or KQC42765.1 or KQC44984.1
   Note: Reaction included by getModelFromHomology

162. transketolase 1 (r_1049), EC 2.2.1.1
   D-xylulose 5-phosphate + ribose-5-phosphate <-> glyceraldehyde 3-phosphate + sedoheptulose 7-phosphate  (system)
   Genes: KQC40682.1 or KQC45526.1
   Note: Reaction included by getModelFromHomology

163. triose-phosphate isomerase (r_1054), EC 5.3.1.1
   dihydroxyacetone phosphate <-> glyceraldehyde 3-phosphate  (system)
   Genes: KQC44925.1
   Note: Reaction included by getModelFromHomology

164. phosphofructokinase (s7p) (r_0887), EC 2.7.1.11
   ATP + sedoheptulose 7-phosphate -> ADP + H+ + sedoheptulose 1,7-bisphosphate  (system)
   Genes: (KQC43665.1 and KQC41955.1) or KQC41955.1 or KQC43665.1
   Note: Reaction included by getModelFromHomology

165. sedoheptulose bisphosphatase (r_2126), EC 3.1.3.37
   sedoheptulose 1,7-bisphosphate -> phosphate + sedoheptulose 7-phosphate  (system)
   Genes: KQC42591.1
   Note: Reaction included by getModelFromHomology

166. phosphoribosylpyrophosphate amidotransferase (r_0915), EC 2.4.2.14
   H2O + L-glutamine + PRPP -> 5-phosphoribosylamine + diphosphate + L-glutamate  (system)
   Genes: KQC42045.1
   Note: Reaction included by getModelFromHomology

167. ribulose 5-phosphate 3-epimerase (r_0984), EC 5.1.3.1
   D-ribulose 5-phosphate <-> D-xylulose 5-phosphate  (system)
   Genes: KQC43079.1
   Note: Reaction included by getModelFromHomology

168. S-adenosyl-methionine delta-24-sterol-c-methyltransferase (r_0986), EC 2.1.1.41
   S-adenosyl-L-methionine + zymosterol -> fecosterol + H+ + S-adenosyl-L-homocysteine  (system)
   Genes: KQC41761.1
   Note: Reaction included by getModelFromHomology

169. C-8 sterol isomerase (r_0243), EC 5.-.-.-
   fecosterol -> episterol  (system)
   Genes: KQC41952.1
   Note: Reaction included by getModelFromHomology

170. C-5 sterol desaturase (r_0242), EC 1.14.19.20
   episterol + H+ + NADPH + oxygen -> ergosta-5,7,24(28)-trien-3beta-ol + 2 H2O + NADP(+)  (system)
   Genes: KQC42180.1
   Note: Reaction included by getModelFromHomology

171. C-22 sterol desaturase (NADP) (r_0233), EC 1.14.19.41
   ergosta-5,7,24(28)-trien-3beta-ol + H+ + NADPH + oxygen -> ergosta-5,7,22,24(28)-tetraen-3beta-ol + 2 H2O + NADP(+)  (system)
   Genes: KQC41780.1
   Note: Reaction included by getModelFromHomology

172. C-s24 sterol reductase (r_0244), EC 1.3.1.71
   ergosta-5,7,22,24(28)-tetraen-3beta-ol + H+ + NADPH -> ergosterol + NADP(+)  (system)
   Genes: KQC43889.1
   Note: Reaction included by getModelFromHomology

173. squalene epoxidase (NAD) (r_1010), EC 1.14.14.17
   H+ + NADH + oxygen + squalene -> (S)-2,3-epoxysqualene + H2O + NAD  (system)
   Genes: KQC43721.1
   Note: Reaction included by getModelFromHomology

174. lanosterol synthase (r_0698), EC 5.4.99.7
   (S)-2,3-epoxysqualene -> lanosterol  (system)
   Genes: KQC43501.1
   Note: Reaction included by getModelFromHomology

175. cytochrome P450 lanosterol 14-alpha-demethylase (NADP) (r_0317), EC 1.14.13.70, 1.6.2.4
   2 H+ + lanosterol + 3 NADPH + 3 oxygen -> 4,4-dimethyl-5alpha-cholesta-8,14,24-trien-3beta-ol + formate + 4 H2O + 3 NADP(+)  (system)
   Genes: KQC43566.1 and KQC43530.1
   Note: Reaction included by getModelFromHomology

176. C-14 sterol reductase (r_0231), EC 1.3.1.70
   4,4-dimethyl-5alpha-cholesta-8,14,24-trien-3beta-ol + H+ + NADPH -> 14-demethyllanosterol + NADP(+)  (system)
   Genes: KQC41594.1
   Note: Reaction included by getModelFromHomology

177. C-4 sterol methyl oxidase (4,4-dimethylzymosterol) (r_0241), EC 1.14.13.72
   14-demethyllanosterol + 3 H+ + 3 NADPH + 3 oxygen -> 4beta-methylzymosterol-4alpha-carboxylic acid + 4 H2O + 3 NADP(+)  (system)
   Genes: KQC43825.1
   Note: Reaction included by getModelFromHomology

178. C-3 sterol dehydrogenase (4-methylzymosterol) (r_0235), EC 1.1.1.170
   4beta-methylzymosterol-4alpha-carboxylic acid + NAD -> 3-dehydro-4-methylzymosterol + carbon dioxide + H+ + NADH  (system)
   Genes: KQC43879.1
   Note: Reaction included by getModelFromHomology

179. C-3 sterol keto reductase (4-methylzymosterol) (r_0236), EC 1.1.1.270
   3-dehydro-4-methylzymosterol + H+ + NADPH -> 4alpha-methylzymosterol + NADP(+)  (system)
   Genes: KQC42223.1
   Note: Reaction included by getModelFromHomology

180. C-4 methyl sterol oxidase (r_0238), EC 1.14.13.72
   4alpha-methylzymosterol + H+ + NADPH + oxygen -> H2O + NADP(+) + zymosterol intermediate 1a  (system)
   Genes: KQC43825.1
   Note: Reaction included by getModelFromHomology

181. C-4 methyl sterol oxidase (r_0239), EC 1.14.13.72
   H+ + NADPH + oxygen + zymosterol intermediate 1a -> 2 H2O + NADP(+) + zymosterol intermediate 1b  (system)
   Genes: KQC43825.1
   Note: Reaction included by getModelFromHomology

182. C-4 methyl sterol oxidase (r_0240), EC 1.14.13.72
   H+ + NADPH + oxygen + zymosterol intermediate 1b -> H2O + NADP(+) + zymosterol intermediate 1c  (system)
   Genes: KQC43825.1
   Note: Reaction included by getModelFromHomology

183. squalene epoxidase (NADP) (r_1011), EC 1.14.14.17
   H+ + NADPH + oxygen + squalene -> (S)-2,3-epoxysqualene + H2O + NADP(+)  (system)
   Genes: KQC43721.1
   Note: Reaction included by getModelFromHomology

184. isopentenyl-diphosphate D-isomerase (r_0667), EC 5.3.3.2
   isopentenyl diphosphate <-> prenyl diphosphate(3-)  (system)
   Genes: KQC40515.1 or KQC45842.1
   Note: Reaction included by getModelFromHomology

185. mevalonate kinase (ctp) (r_0736), EC 2.7.1.36
   (R)-mevalonate + CTP -> (R)-5-phosphomevalonic acid + CDP + H+  (system)
   Genes: KQC41958.1
   Note: Reaction included by getModelFromHomology

186. nucleoside diphosphate kinase (r_0795), EC 2.7.4.6
   ATP + CDP -> ADP + CTP  (system)
   Genes: KQC42691.1
   Note: Reaction included by getModelFromHomology

187. mevalonate kinase (gtp) (r_0737), EC 2.7.1.36
   (R)-mevalonate + GTP -> (R)-5-phosphomevalonic acid + GDP + H+  (system)
   Genes: KQC41958.1
   Note: Reaction included by getModelFromHomology

188. mevalonate kinase (UTP) (r_0738), EC 2.7.1.36
   (R)-mevalonate + UTP -> (R)-5-phosphomevalonic acid + H+ + UDP  (system)
   Genes: KQC41958.1
   Note: Reaction included by getModelFromHomology

189. acetyl-CoA C-acyltransferase (acetyl-CoA) (r_2283), EC 2.3.1.16
   acetoacetyl-CoA + coenzyme A -> 2 acetyl-CoA  (system)
   Genes: KQC43355.1
   Note: Reaction included by getModelFromHomology

190. 3',5'-bisphosphate nucleotidase (r_0032), EC 3.1.3.7
   adenosine 3',5'-bismonophosphate + H2O -> AMP + phosphate  (system)
   Genes: KQC41196.1
   Note: Reaction included by getModelFromHomology

191. acetyl-CoA C-acyltransferase (palmitoyl-CoA) (r_0100), EC 2.3.1.16
   3-oxooctadecanoyl-CoA + coenzyme A -> acetyl-CoA + palmitoyl-CoA  (system)
   Genes: KQC43355.1
   Note: Reaction included by getModelFromHomology

192. acetyl-CoA C-acyltransferase (tetracosanoyl-CoA) (r_0101), EC 2.3.1.16
   3-oxohexacosanoyl-CoA + coenzyme A -> acetyl-CoA + tetracosanoyl-CoA  (system)
   Genes: KQC43355.1
   Note: Reaction included by getModelFromHomology

193. acetyl-CoA C-acyltransferase (myristoyl-CoA) (r_0102), EC 2.3.1.16
   3-oxopalmitoyl-CoA + coenzyme A -> acetyl-CoA + myristoyl-CoA  (system)
   Genes: KQC43355.1
   Note: Reaction included by getModelFromHomology

194. acetyl-CoA C-acyltransferase (lauroyl-CoA) (r_0105), EC 2.3.1.16
   3-oxotetradecanoyl-CoA + coenzyme A -> acetyl-CoA + lauroyl-CoA  (system)
   Genes: KQC43355.1
   Note: Reaction included by getModelFromHomology

195. acetyl-CoA C-acyltransferase (octanoyl-CoA) (r_0106), EC 2.3.1.16
   3-oxodecanoyl-CoA + coenzyme A -> acetyl-CoA + octanoyl-CoA  (system)
   Genes: KQC43355.1
   Note: Reaction included by getModelFromHomology

196. acetyl-CoA C-acyltransferase (decanoyl-CoA) (r_0107), EC 2.3.1.16
   3-oxolauroyl-CoA + coenzyme A -> acetyl-CoA + decanoyl-CoA  (system)
   Genes: KQC43355.1
   Note: Reaction included by getModelFromHomology

197. adenosine monophosphate deaminase (r_0143), EC 3.5.4.6
   AMP + H+ + H2O -> ammonium + IMP  (system)
   Genes: KQC41736.1
   Note: Reaction included by getModelFromHomology

198. adenylate kinase (r_0148), EC 2.7.4.10, 2.7.4.3
   AMP + ATP -> 2 ADP  (system)
   Genes: KQC44227.1 or KQC44757.1 or KQC45113.1
   Note: Reaction included by getModelFromHomology

199. adenylate kinase (GTP) (r_0150), EC 2.7.4.10
   AMP + GTP <-> ADP + GDP  (system)
   Genes: KQC44227.1 or KQC44757.1
   Note: Reaction included by getModelFromHomology

200. aldehyde dehydrogenase (2-phenylethanol, NAD) (r_0169), EC 1.1.1.-, 1.1.1.1, 1.1.1.284
   H+ + NADH + phenylacetaldehyde -> 2-phenylethanol + NAD  (system)
   Genes: KQC41216.1 or KQC41839.1 or KQC42048.1 or KQC44098.1 or KQC45115.1 or KQC45551.1
   Note: Reaction included by getModelFromHomology

201. aldehyde dehydrogenase (2-phenylethanol, NADP) (r_0171), EC 1.1.1.2
   H+ + NADPH + phenylacetaldehyde -> 2-phenylethanol + NADP(+)  (system)
   Genes: KQC42065.1 or KQC45188.1
   Note: Reaction included by getModelFromHomology

202. Aminobutyraldehyde dehydrogenase (r_0201), EC 1.2.1.5
   4-aminobutanal + H2O + NAD -> gamma-aminobutyrate + 2 H+ + NADH  (system)
   Genes: KQC40567.1 or KQC40810.1 or KQC41919.1 or KQC41920.1 or KQC44387.1
   Note: Reaction included by getModelFromHomology

203. CAAX farnesyltransferase (r_0249), EC 2.5.1.58
   4-hydroxybenzoate + nonaprenyl diphosphate <-> diphosphate + 2 H+ + nonaprenyl 4-hydroxybenzoate  (system)
   Genes: KQC45042.1 and KQC42649.1
   Note: Reaction included by getModelFromHomology

204. catalase (r_0255), EC 1.11.1.6
   2 hydrogen peroxide -> 2 H2O + oxygen  (system)
   Genes: KQC43801.1 or KQC44730.1
   Note: Reaction included by getModelFromHomology

205. cysteine synthase (r_0312), EC 2.5.1.47, 2.5.1.49
   hydrogen sulfide + O-acetyl-L-serine -> acetate + H+ + L-cysteine  (system)
   Genes: KQC42387.1
   Note: Reaction included by getModelFromHomology

206. formaldehyde dehydrogenase (r_0443), EC 1.1.1.-, 1.1.1.1, 1.1.1.284
   formaldehyde + glutathione + NAD -> H+ + NADH + S-formylglutathione  (system)
   Genes: KQC45115.1
   Note: Reaction included by getModelFromHomology

207. hexokinase (D-fructose:ATP) (r_0533), EC 2.7.1.1
   ATP + D-fructose -> ADP + D-fructose 6-phosphate + H+  (system)
   Genes: KQC42513.1 or KQC44095.1 or KQC44107.1 or KQC44498.1 or KQC45299.1
   Note: Reaction included by getModelFromHomology

208. hexokinase (D-glucose:ATP) (r_0534), EC 2.7.1.1, 2.7.1.2
   ATP + D-glucose -> ADP + D-glucose 6-phosphate + H+  (system)
   Genes: KQC42513.1 or KQC44095.1 or KQC44107.1 or KQC44498.1 or KQC45299.1
   Note: Reaction included by getModelFromHomology

209. myo-inositol-1-phosphate synthase (r_0758), EC 5.5.1.4
   D-glucose 6-phosphate -> 1D-myo-inositol 1-phosphate  (system)
   Genes: KQC43108.1
   Note: Reaction included by getModelFromHomology

210. phosphoglucomutase (r_0888), EC 5.4.2.2
   D-glucose 6-phosphate <-> D-glucose 1-phosphate  (system)
   Genes: KQC41859.1 or KQC42744.1
   Note: Reaction included by getModelFromHomology

211. UTP-glucose-1-phosphate uridylyltransferase (r_1084), EC 2.7.7.9
   D-glucose 1-phosphate + H+ + UTP <-> diphosphate + UDP-D-glucose  (system)
   Genes: KQC42663.1 or KQC43584.1
   Note: Reaction included by getModelFromHomology

212. UDPglucose 4-epimerase (r_1070), EC 5.1.3.2, 5.1.3.3
   UDP-D-glucose <-> UDP-D-galactose  (system)
   Genes: KQC41284.1 or KQC43368.1 or KQC45436.1
   Note: Reaction included by getModelFromHomology

213. hexokinase (D-mannose:ATP) (r_0535), EC 2.7.1.1
   ATP + D-mannose -> ADP + D-mannose 6-phosphate + H+  (system)
   Genes: KQC42513.1 or KQC44095.1 or KQC44107.1 or KQC44498.1 or KQC45299.1
   Note: Reaction included by getModelFromHomology

214. phosphomannomutase (r_0902), EC 5.4.2.8
   D-mannose 1-phosphate <-> D-mannose 6-phosphate  (system)
   Genes: KQC44199.1
   Note: Reaction included by getModelFromHomology

215. itaconate-CoA ligase (ADP-forming) (r_0668), EC 6.2.1.5
   ATP + coenzyme A + itaconate <-> ADP + itaconyl-CoA + phosphate  (system)
   Genes: KQC43662.1 and KQC41016.1
   Note: Reaction included by getModelFromHomology

216. L-allo-threonine aldolase (r_0675), EC 4.1.2.48
   L-allothreonine -> acetaldehyde + L-glycine  (system)
   Genes: KQC44272.1
   Note: Reaction included by getModelFromHomology

217. L-hydroxyproline reductase (NADP) (r_0687), EC 1.5.1.2
   1-pyrroline-3-hydroxy-5-carboxylic acid + 2 H+ + NADPH -> L-proline + NADP(+)  (system)
   Genes: KQC44335.1
   Note: Reaction included by getModelFromHomology

218. proline oxidase (NAD) (r_0940), EC 1.5.5.2
   FAD + L-proline -> 1-pyrroline-5-carboxylate + FADH2  (system)
   Genes: KQC42261.1
   Note: Reaction included by getModelFromHomology

219. pyrroline-5-carboxylate reductase (r_0957), EC 1.5.1.2
   1-pyrroline-5-carboxylate + 2 H+ + NADPH -> L-proline + NADP(+)  (system)
   Genes: KQC44335.1
   Note: Reaction included by getModelFromHomology

220. L-threonine deaminase (r_0692), EC 4.3.1.17, 4.3.1.19
   L-threonine -> 2-oxobutanoate + ammonium  (system)
   Genes: KQC42822.1 or KQC43360.1 or KQC44400.1 or KQC45318.1
   Note: Reaction included by getModelFromHomology

221. malonyl-CoA-ACP transacylase (r_0721), EC 2.3.1.39
   malonyl-CoA + ACP1 <-> carboxyacetyl-ACP + coenzyme A  (system)
   Genes: KQC42800.1 and KQC40945.1
   Note: Reaction included by getModelFromHomology

222. nucleoside diphosphate kinase (r_0796), EC 2.7.4.6
   ATP + dADP -> ADP + dATP  (system)
   Genes: KQC42691.1
   Note: Reaction included by getModelFromHomology

223. nucleoside diphosphate kinase (r_0797), EC 2.7.4.6
   ATP + dCDP -> ADP + dCTP  (system)
   Genes: KQC42691.1
   Note: Reaction included by getModelFromHomology

224. nucleoside diphosphate kinase (r_0798), EC 2.7.4.6
   ATP + dGDP -> ADP + dGTP  (system)
   Genes: KQC42691.1
   Note: Reaction included by getModelFromHomology

225. nucleoside diphosphate kinase (r_0799), EC 2.7.4.6
   ATP + dTDP -> ADP + dTTP  (system)
   Genes: KQC42691.1
   Note: Reaction included by getModelFromHomology

226. nucleoside diphosphate kinase (r_0800), EC 2.7.4.6
   ATP + GDP -> ADP + GTP  (system)
   Genes: KQC42691.1
   Note: Reaction included by getModelFromHomology

227. nucleoside diphosphate kinase (r_0801), EC 2.7.4.6
   ATP + IDP -> ADP + ITP  (system)
   Genes: KQC42691.1
   Note: Reaction included by getModelFromHomology

228. nucleoside diphosphate kinase (r_0802), EC 2.7.4.6
   ATP + dIDP <-> ADP + dITP  (system)
   Genes: KQC42691.1
   Note: Reaction included by getModelFromHomology

229. nucleoside diphosphate kinase (r_0803), EC 2.7.4.6
   ATP + dUDP <-> ADP + dUTP  (system)
   Genes: KQC42691.1
   Note: Reaction included by getModelFromHomology

230. nucleoside-diphosphate kinase (ATP:UDP) (r_0811), EC 2.7.4.6
   ATP + UDP -> ADP + UTP  (system)
   Genes: KQC42691.1
   Note: Reaction included by getModelFromHomology

231. UDP-N-acetylglucosamine diphosphorylase (r_1069), EC 2.7.7.23
   H+ + N-acetyl-alpha-D-glucosamine 1-phosphate + UTP <-> diphosphate + UDP-N-acetyl-alpha-D-glucosamine  (system)
   Genes: KQC45054.1
   Note: Reaction included by getModelFromHomology

232. phosphoacetylglucosamine mutase (r_0882), EC 5.4.2.3
   N-acetyl-D-glucosamine 6-phosphate <-> N-acetyl-alpha-D-glucosamine 1-phosphate  (system)
   Genes: KQC44261.1
   Note: Reaction included by getModelFromHomology

233. sulfate adenylyltransferase (r_1025), EC 2.7.7.4
   ATP + H+ + sulphate -> 5'-adenylyl sulfate + diphosphate  (system)
   Genes: KQC42964.1
   Note: Reaction included by getModelFromHomology

234. tetrahydrofolate aminomethyltransferase (r_1030), EC 1.4.4.2, 1.8.1.4, 2.1.2.10
   5,10-methenyl-THF + H2O -> 5-formyltetrahydrofolic acid + H+  (system)
   Genes: (KQC45714.1 and KQC44949.1 and KQC40606.1) or (KQC44174.1 and KQC41939.1)
   Note: Reaction included by getModelFromHomology

235. threonine aldolase (r_1040), EC 4.1.2.48
   L-threonine -> acetaldehyde + L-glycine  (system)
   Genes: KQC44272.1
   Note: Reaction included by getModelFromHomology

236. 3-oxoacyl-ACP reductase (3-hydroxybutanoyl-ACP) (r_2145), EC 1.1.1.100
   H+ + NADPH + acetoacetyl-ACP -> NADP(+) + 3-hydroxybutanoyl-ACP  (system)
   Genes: KQC42680.1
   Note: Reaction included by getModelFromHomology

237. 3-oxoacyl-ACP reductase (3-hydroxyhexanoyl-ACP) (r_2146), EC 1.1.1.100
   H+ + NADPH + 3-oxo-hexanoyl-ACP -> NADP(+) + 3-hydroxyhexanoyl-ACP  (system)
   Genes: KQC42680.1
   Note: Reaction included by getModelFromHomology

238. 3-oxoacyl-ACP reductase (3-hydroxyoctanoyl-ACP) (r_2147), EC 1.1.1.100
   H+ + NADPH + 3-oxo-octanoyl-ACP -> NADP(+) + 3-hydroxyoctanoyl-ACP  (system)
   Genes: KQC42680.1
   Note: Reaction included by getModelFromHomology

239. acetyl-CoA C-acyltransferase (butanoyl-CoA) (r_2284), EC 2.3.1.16
   coenzyme A + 3-oxohexanoyl-CoA -> acetyl-CoA + butanoyl-CoA  (system)
   Genes: KQC43355.1
   Note: Reaction included by getModelFromHomology

240. acetyl-CoA C-acyltransferase (hexanoyl-CoA) (r_2285), EC 2.3.1.16
   coenzyme A + 3-oxooctanoyl-CoA -> acetyl-CoA + hexanoyl-CoA  (system)
   Genes: KQC43355.1
   Note: Reaction included by getModelFromHomology

241. acetyl-CoA C-acyltransferase (stearoyl-CoA) (r_2286), EC 2.3.1.16
   coenzyme A + 3-oxoicosanoyl-CoA -> acetyl-CoA + stearoyl-CoA  (system)
   Genes: KQC43355.1
   Note: Reaction included by getModelFromHomology

242. acetyl-CoA C-acyltransferase (icosanoyl-CoA) (r_2287), EC 2.3.1.16
   coenzyme A + 3-oxodocosanoyl-CoA -> acetyl-CoA + icosanoyl-CoA  (system)
   Genes: KQC43355.1
   Note: Reaction included by getModelFromHomology

243. acetyl-CoA C-acyltransferase (docosanoyl-CoA) (r_2288), EC 2.3.1.16
   coenzyme A + 3-oxotetracosanoyl-CoA -> acetyl-CoA + docosanoyl-CoA  (system)
   Genes: KQC43355.1
   Note: Reaction included by getModelFromHomology

244. acetyl-CoA C-acyltransferase (cis-tetradec-7-enoyl-CoA) (r_2289), EC 2.3.1.16
   coenzyme A + 3-oxo-cis-hexadec-9-enoyl-CoA -> acetyl-CoA + cis-tetradec-7-enoyl-CoA  (system)
   Genes: KQC43355.1
   Note: Reaction included by getModelFromHomology

245. acetyl-CoA C-acyltransferase (cis-dodec-5-enoyl-CoA) (r_2290), EC 2.3.1.16
   coenzyme A + 3-oxo-cis-tetradec-7-enoyl-CoA -> acetyl-CoA + cis-dodec-5-enoyl-CoA  (system)
   Genes: KQC43355.1
   Note: Reaction included by getModelFromHomology

246. acetyl-CoA C-acyltransferase (cis-dec-3-enoyl-CoA) (r_2291), EC 2.3.1.16
   coenzyme A + 3-oxo-cis-dodec-5-enoyl-CoA -> acetyl-CoA + cis-dec-3-enoyl-CoA  (system)
   Genes: KQC43355.1
   Note: Reaction included by getModelFromHomology

247. acetyl-CoA C-acyltransferase (cis-hexadec-7-enoyl-CoA) (r_2292), EC 2.3.1.16
   coenzyme A + 3-oxo-cis-octadec-9-enoyl-CoA -> acetyl-CoA + cis-hexadec-7-enoyl-CoA  (system)
   Genes: KQC43355.1
   Note: Reaction included by getModelFromHomology

248. acetyl-CoA C-acyltransferase (cis-tetradec-5-enoyl-CoA) (r_2293), EC 2.3.1.16
   coenzyme A + 3-oxo-cis-hexadec-7-enoyl-CoA -> acetyl-CoA + cis-tetradec-5-enoyl-CoA  (system)
   Genes: KQC43355.1
   Note: Reaction included by getModelFromHomology

249. acetyl-CoA C-acyltransferase (cis-dodec-3-enoyl-CoA) (r_2294), EC 2.3.1.16
   coenzyme A + 3-oxo-cis-tetradec-5-enoyl-CoA -> acetyl-CoA + cis-dodec-3-enoyl-CoA  (system)
   Genes: KQC43355.1
   Note: Reaction included by getModelFromHomology